Murein Biosynthesis in an organism or community that the file does not name
Subsystem of bin_5_unicycler (gzampieri/coco_paper), a genome-scale metabolic model of an organism or community that the file does not name. It holds 9 reactions and 5 genes.
The model file names no subsystems; reactions are grouped by the subsystem or pathway that their identifiers have in BiGG, VMH, KEGG or MetaCyc, so a group may be only a fragment of its pathway.

1. Murein D,D-carboxypeptidase (murein5p3p) (periplasm) (MDDCP5pp), EC 3.4.16.4
   H2O + Two linked disacharide pentapeptide and tripeptide murein units (uncrosslinked, middle of chain) => D-Alanine + Two linked disacharide tetrapeptide and tripeptide murein units (uncrosslinked, middle of chain)  (periplasm)

2. Murein polymerizing transglycosylase (MPTG)
   2 Undecaprenyl-diphospho-N-acetylmuramoyl-(N-acetylglucosamine)-L-ala-D-glu-meso-2,6-diaminopimeloyl-D-ala-D-ala [cytosol] => 2 H+ [cytosol] + 2 Undecaprenyl diphosphate [cytosol] + Two linked disacharide pentapeptide murein units (uncrosslinked, middle of chain) [periplasm]
   Genes: bin_5_unicycler__1_1573 or bin_5_unicycler__1_1832 or bin_5_unicycler__1_63

3. Murein crosslinking transpeptidase 1A:(A2pm->D-ala) (periplasm) (MCTP1App)
   Two linked disacharide pentapeptide murein units (uncrosslinked, middle of chain) => D-Alanine + Two disacharide linked murein units, pentapeptide crosslinked tetrapeptide (A2pm->D-ala) (middle of chain)  (periplasm)
   Genes: bin_5_unicycler__1_1355

4. Murein L,D-carboxypeptidase (murein5px4p) (periplasm) (MLDCP1App), EC 3.4.17.13
   H2O + Two disacharide linked murein units, pentapeptide crosslinked tetrapeptide (A2pm->D-ala) (middle of chain) => D-Alanyl-D-alanine + Two disacharide linked murein units, tripeptide crosslinked tetrapeptide (A2pm->D-ala) (middle of chain)  (periplasm)

5. Murein crosslinking transpeptidase 1B:(A2pm->A2pm) (periplasm) (MCTP1Bpp)
   Two linked disacharide pentapeptide murein units (uncrosslinked, middle of chain) => D-Alanyl-D-alanine + Two disacharide linked murein units, pentapeptide corsslinked tripeptide (A2pm->A2pm) (middle of chain)  (periplasm)
   Genes: bin_5_unicycler__1_1355

6. Murein L,D-carboxypeptidase (murein5px3p) (periplasm) (MLDCP3App), EC 3.4.17.13
   H2O + Two disacharide linked murein units, pentapeptide corsslinked tripeptide (A2pm->A2pm) (middle of chain) => D-Alanyl-D-alanine + Two disacharide linked murein units, tripeptide crosslinked tripeptide (A2pm->A2pm) (middle of chain)  (periplasm)

7. Murein polymerizing transglycosylase 2 (three linked units) (MPTG2)
   Undecaprenyl-diphospho-N-acetylmuramoyl-(N-acetylglucosamine)-L-ala-D-glu-meso-2,6-diaminopimeloyl-D-ala-D-ala [cytosol] + Two linked disacharide pentapeptide murein units (uncrosslinked, middle of chain) [periplasm] => H+ [cytosol] + Undecaprenyl diphosphate [cytosol] + Three linked disacharide pentapeptide murein units (uncrosslinked, middle of chain) [periplasm]
   Genes: bin_5_unicycler__1_63 or bin_5_unicycler__1_919

8. Murein crosslinking transpeptidase 1A:(A2pm->D-ala) (periplasm) (MCTP2App)
   Three linked disacharide pentapeptide murein units (uncrosslinked, middle of chain) => 2 D-Alanine + Three disacharide linked murein units (pentapeptide crosslinked tetrapeptide (A2pm->D-ala) tetrapeptide corsslinked tetrapeptide (A2pm->D-ala)) (middle of chain)  (periplasm)
   Genes: bin_5_unicycler__1_1355

9. Murein D,D-carboxypeptidase (murein5px4px4p) (periplasm) (MDDCP2pp), EC 3.4.16.4
   H2O + Three disacharide linked murein units (pentapeptide crosslinked tetrapeptide (A2pm->D-ala) tetrapeptide corsslinked tetrapeptide (A2pm->D-ala)) (middle of chain) => D-Alanine + Three disacharide linked murein units (tetrapeptide crosslinked tetrapeptide (A2pm->D-ala) & tetrapeptide corsslinked tetrapeptide (A2pm->D-ala)) (middle of chain)  (periplasm)

Genes: bin_5_unicycler__1_1355, bin_5_unicycler__1_1573, bin_5_unicycler__1_1832, bin_5_unicycler__1_63, bin_5_unicycler__1_919